Path2Models BMID000000140941: Purine metabolism
Organism: Clostridium tetani (strain Massachusetts / E88)
93 reactions and 107 genes.
The model assigns no subsystems; reactions are grouped by the KEGG pathway of their KEGG reaction, so a group may be only a fragment of its pathway. Arrows are two-way because the pipeline did not curate directions.

reaction | equation | compartment | EC | gene rule | PMID
MNXR4545_i: ATP:pyruvate 2-O-phosphotransferase | pyruvate + ATP ⇌ H(+) + ADP + phosphoenolpyruvate | intracellular | 2.7.1.40 | pyk or MetaCyc_GJAM_2299_MONOMER | -
MNXR59149_i: GTP:pyruvate 2-O-phosphotransferase | H(+) + pyruvate + GTP ⇌ H(+) + GDP(2-) + phosphoenolpyruvate | intracellular | 2.7.1.40 | pyk | -
MNXR55888_i: 2'-Deoxyguanosine 5'-diphosphate:oxidized-thioredoxin 2'-oxidoreductase | thioredoxin + GDP(2-) ⇌ thioredoxin disulfide + H2O + dGDP | intracellular | 1.17.4.1 | CTC_RS02880 | -
MNXR55214_i: ATP:dGMP phosphotransferase | dGDP + ADP ⇌ ATP + dGMP(2-) | intracellular | 2.7.4.12, 2.7.4.8 | gmk | -
MNXR3881_i: 2'-Deoxyguanosine 5'-monophosphate phosphohydrolase | H2O + dGMP(2-) ⇌ 2'-deoxyguanosine + phosphate | intracellular | 3.1.3.2, 3.1.3.31, 3.1.3.5, 3.1.3.6, 3.6.1.11 | surE | -
MNXR4525_i: Deoxyguanosine:orthophosphate ribosyltransferase | guanine + 2-deoxy-alpha-D-ribose 1-phosphate(2-) ⇌ 2'-deoxyguanosine + phosphate | intracellular | 2.4.2.1, 2.4.2.4 | deoD or CTC_RS07935 | -
MNXR3905_i: dGTP triphosphohydrolase | H2O + dGTP(3-) ⇌ H(+) + triphosphate(4-) + 2'-deoxyguanosine | intracellular | 3.1.5.1 | CTC_RS10320 or MetaCyc_GJAM_1846_MONOMER | -
MNXR1527_i: ATP:deoxyguanosine 5'-phosphotransferase | H(+) + dGMP(2-) + ADP ⇌ ATP + 2'-deoxyguanosine | intracellular | 2.7.1.113, 2.7.1.74 | surE | -
MNXR3894_i: 2'-Deoxyguanosine 5'-triphosphate diphosphohydrolase | H2O + dGTP(3-) ⇌ H(+) + diphosphate(3-) + dGMP(2-) | intracellular | 3.5.4.25, 3.6.1.-, 3.6.1.19, 3.6.1.23, 3.6.1.55, 3.6.1.56 | rdgB | -
MNXR55597_i: 5-phosphoribosylamine:diphosphate phospho-alpha-D-ribosyltransferase (glutamate-amidating) | H2O + L-glutamine zwitterion + 5-phosphoribosyl diphosphate ⇌ diphosphate(3-) + 5-phosphonato-D-ribosylaminium(1-) + L-glutamate | intracellular | 2.4.2.14 | purF or MetaCyc_GJAM_1802_MONOMER | -
MNXR32727_i: Xanthosine-5'-phosphate:L-glutamine amido-ligase (AMP-forming) | H2O + 5'-xanthylate(2-) + ATP + L-glutamine zwitterion ⇌ 2 H(+) + diphosphate(3-) + GMP(3-) + AMP + L-glutamate | intracellular | 6.3.4.1, 6.3.5.2 | guaA or MetaCyc_GJAM_2224_MONOMER | -
MNXR55855_i: 5'-Phosphoribosylformylglycinamide:L-glutamine amido-ligase (ADP-forming) | H2O + ATP + L-glutamine zwitterion + N(2)-formyl-N(1)-(5-phospho-D-ribosyl)glycinamide(2-) ⇌ H(+) + 2-(Formamido)-N1-(5-prime-phosphoribosyl)acetamidine + ADP + L-glutamate + phosphate | intracellular | 6.3.5.3 | CTC_RS05175 or MetaCyc_GJAM_943_MONOMER | -
MNXR55853_i: 2-(Formamido)-N1-(5-phosphoribosyl)acetamidine cyclo-ligase (ADP-forming) | H(+) + ATP + 2-(Formamido)-N1-(5-prime-phosphoribosyl)acetamidine ⇌ H(+) + 5-amino-1-(5-phosphonato-D-ribosyl)imidazol-3-ium + ADP + phosphate | intracellular | 6.3.3.1 | purM or MetaCyc_GJAM_1801_MONOMER | -
MNXR590_i: 5-amino-1-(5-phospho-D-ribosyl)imidazole:carbon-dioxide ligase (ADP-forming) | 2 H(+) + 5-carboxylatoamino-1-(5-O-phosphonato-D-ribosyl)imidazole(3-) + ADP + phosphate ⇌ ATP + 5-amino-1-(5-phosphonato-D-ribosyl)imidazol-3-ium + bicarbonate | intracellular | 6.3.4.18 | - | -
MNXR592_i: 1-(5-phospho-D-ribosyl)-5-amino-4-imidazolecarboxylate carboxy-lyase | 2 H(+) + 5-amino-1-(5-phosphonato-D-ribosyl)imidazole-4-carboxylate ⇌ CO(2) + 5-amino-1-(5-phosphonato-D-ribosyl)imidazol-3-ium | intracellular | 4.1.1.21 | MetaCyc_GJAM_1803_MONOMER | -
MNXR1064_i: ATP:carbamate phosphotransferase | 2 H(+) + carbamoyl phosphate(2-) + ADP ⇌ CO(2) + NH4(+) + ATP | intracellular | 2.7.2.2 | arcC or MetaCyc_GJAM_2331_MONOMER | -
MNXR56553_i: allantoate amidinohydrolase (decarboxylating) | 2 H(+) + H2O + allantoate ⇌ CO(2) + NH4(+) + (S)-2-ureidoglycine | intracellular | 3.5.3.9 | MetaCyc_GJAM_846_MONOMER or MetaCyc_GJAM_1743_MONOMER | -
MNXR59879_i: Ureidoglycine aminohydrolase | H2O + (S)-2-ureidoglycine ⇌ NH4(+) + (-)-ureidoglycolate | intracellular | 3.5.3.-, 3.5.3.9 | - | -
MNXR2788_i: Xanthosine-5'-phosphate:ammonia ligase (AMP-forming) | 2 H(+) + diphosphate(3-) + GMP(3-) + AMP ⇌ NH4(+) + 5'-xanthylate(2-) + ATP | intracellular | 6.3.4.1, 6.3.5.2 | guaA or MetaCyc_GJAM_2224_MONOMER | -
MNXR466_i: Adenosine aminohydrolase | H(+) + H2O + adenosine ⇌ NH4(+) + inosine | intracellular | 3.5.4.4 | - | -
MNXR3873_i: Inosine 5'-monophosphate phosphohydrolase | inosine + phosphate ⇌ IMP(2-) + H2O | intracellular | 3.1.3.1, 3.1.3.31, 3.1.3.5 | surE | -
MNXR3100_i: IMP:NAD+ oxidoreductase | H(+) + NADH(2-) + 5'-xanthylate(2-) ⇌ IMP(2-) + H2O + NAD(+) | intracellular | 1.1.1.205 | guaB or MetaCyc_GJAM_306_MONOMER or MetaCyc_GJAM_2225_MONOMER | -
MNXR55640_i: IMP:diphosphate phospho-D-ribosyltransferase | hypoxanthine + 5-phosphoribosyl diphosphate ⇌ diphosphate(3-) + IMP(2-) | intracellular | 2.4.2.8 | hpt or hpt or MetaCyc_GJAM_161_MONOMER or MetaCyc_GJAM_2054_MONOMER | -
MNXR3904_i: Inosine 5'-triphosphate pyrophosphohydrolase | H2O + ITP(3-) ⇌ H(+) + diphosphate(3-) + IMP(2-) | intracellular | 3.6.1.-, 3.6.1.19, 3.6.1.8 | rdgB | -
MNXR3099_i: IMP 1,2-hydrolase (decyclizing) | IMP(2-) + H2O ⇌ 5-formamido-1-(5-phospho-D-ribosyl)imidazole-4-carboxamide(2-) | intracellular | 2.1.2.3, 3.5.4.10 | purH or MetaCyc_GJAM_1799_MONOMER | -
MNXR588_i: 10-Formyltetrahydrofolate:5'-phosphoribosyl-5-amino-4-imidazolecarboxamide formyltransferase | 10-formyltetrahydrofolate(2-) + 5-amino-1-(5-phospho-D-ribosyl)imidazole-4-carboxamide(2-) ⇌ 5-formamido-1-(5-phospho-D-ribosyl)imidazole-4-carboxamide(2-) + (6S)-5,6,7,8-tetrahydrofolate | intracellular | 2.1.2.3 | purH or purN or CTC_RS11835 or MetaCyc_GJAM_1799_MONOMER | -
MNXR589_i: 5-formaminoimidazole-4-carboxamide-1-beta-D-ribofuranosyl 5'-monophosphate synthetase | ATP + 5-amino-1-(5-phospho-D-ribosyl)imidazole-4-carboxamide(2-) + formate ⇌ 5-formamido-1-(5-phospho-D-ribosyl)imidazole-4-carboxamide(2-) + ADP + phosphate | intracellular | 6.3.4.- | purH | -
MNXR2551_i: 10-Formyltetrahydrofolate:5'-phosphoribosylglycinamide formyltransferase | H(+) + N(2)-formyl-N(1)-(5-phospho-D-ribosyl)glycinamide(2-) + (6S)-5,6,7,8-tetrahydrofolate ⇌ 10-formyltetrahydrofolate(2-) + N(1)-(5-phospho-D-ribosyl)glycinamide(1-) | intracellular | 2.1.2.2 | purN or purH or CTC_RS11835 or MetaCyc_GJAM_1800_MONOMER | -
MNXR4421_i: 5-Phospho-D-ribosylamine:glycine ligase (ADP-forming) | H(+) + N(1)-(5-phospho-D-ribosyl)glycinamide(1-) + ADP + phosphate ⇌ glycine + ATP + 5-phosphonato-D-ribosylaminium(1-) | intracellular | 6.3.4.13 | purD or MetaCyc_GJAM_1798_MONOMER | -
MNXR6198_i: 5-Formiminotetrahydrofolate:glycine N-formiminotransferase | glycine + 5-formimidoyltetrahydrofolate(2-) ⇌ N-formimidoylglycine zwitterion + (6S)-5,6,7,8-tetrahydrofolate | intracellular | 2.1.2.4 | ftcD or MetaCyc_GJAM_2082_MONOMER | -
MNXR56494_i: 5'-Inosinate phosphoribohydrolase | hypoxanthine + D-ribose 5-phosphate ⇌ IMP(2-) + H2O | intracellular | 3.2.2.12 | hpt or hpt | -
MNXR54990_i: IMP:L-aspartate ligase (GDP-forming) | H(+) + IMP(2-) + L-aspartate(1-) + GTP ⇌ 2 H(+) + GDP(2-) + N(6)-(1,2-dicarboxylatoethyl)-AMP(4-) + phosphate | intracellular | 6.3.4.4 | - | -
MNXR514_i: N6-(1,2-dicarboxyethyl)AMP AMP-lyase (fumarate-forming) | AMP + fumarate(2-) ⇌ N(6)-(1,2-dicarboxylatoethyl)-AMP(4-) | intracellular | 4.3.2.2 | MetaCyc_GJAM_749_MONOMER | -
MNXR55568_i: ATP:GMP phosphotransferase | H(+) + GMP(3-) + ATP ⇌ GDP(2-) + ADP | intracellular | 2.7.4.8 | gmk or MetaCyc_GJAM_1114_MONOMER | -
MNXR59154_i: polyribonucleotide:phosphate guanylyltransferase | A 3'-phosphopolynucleotide + phosphate ⇌ GDP(2-) + A 3'-phosphopolynucleotide | intracellular | 2.7.7.8 | CTC_RS06565 | -
MNXR59152_i: polyribonucleotide:phosphate adenylyltransferase | A 3'-phosphopolynucleotide + phosphate ⇌ A 3'-phosphopolynucleotide + ADP | intracellular | 2.7.7.8 | CTC_RS06565 | -
MNXR59150_i: ATP:polynucleotide adenylyltransferase | ATP + A 3'-phosphopolynucleotide ⇌ diphosphate(3-) + A 3'-phosphopolynucleotide | intracellular | 2.7.7.19, 2.7.7.48, 2.7.7.6 | CTC_RS13225 or rpoC or rpoB | -
MNXR59156_i: GTP:RNA guanylyltransferase (DNA-directed) | A 3'-phosphopolynucleotide + GTP ⇌ diphosphate(3-) + A 3'-phosphopolynucleotide | intracellular | 2.7.7.48, 2.7.7.6 | CTC_RS13225 or rpoC or rpoB | -
MNXR485_i: ATP diphosphate-lyase (cyclizing; 3',5'-cyclic-AMP-forming) | ATP ⇌ diphosphate(3-) + 3',5'-cyclic AMP(1-) | intracellular | 4.6.1.1 | CTC_RS01705 or MetaCyc_GJAM_298_MONOMER | -
MNXR14582_i: Deoxyadenosine 5'-triphosphate:DNA deoxynucleotidyltransferase (DNA-directed) | diphosphate(3-) + DNA ⇌ dATP + DNA | intracellular | 2.7.7.7 | dnaX or dnaN or CTC_RS01050 or CTC_RS05685 or CTC_RS06510 or holA or polA or CTC_RS12805 | -
MNXR4645_i: 2'-Deoxyadenosine 5'-triphosphate:oxydized-thioredoxin 2'-oxidoreductase | thioredoxin + ATP ⇌ thioredoxin disulfide + H2O + dATP | intracellular | 1.17.4.2 | CTC_RS01240 | -
MNXR59224_i: dATP:pyruvate 2-O-phosphotransferase | pyruvate + dATP ⇌ H(+) + dADP + phosphoenolpyruvate | intracellular | 2.7.1.40 | pyk | -
MNXR55886_i: 2'-Deoxyadenosine 5'-diphosphate:oxidized-thioredoxin 2'-oxidoreductase | thioredoxin + ADP ⇌ thioredoxin disulfide + H2O + dADP | intracellular | 1.17.4.1 | CTC_RS02880 or MetaCyc_GJAM_517_MONOMER | -
MNXR55198_i: ATP:dAMP phosphotransferase | dADP + ADP ⇌ ATP + dAMP | intracellular | 2.7.4.11, 2.7.4.3 | CTC_RS13265 | -
MNXR3879_i: 2'-Deoxyadenosine 5'-monophosphate phosphohydrolase | H2O + dAMP ⇌ 2'-deoxyadenosine + phosphate | intracellular | 3.1.3.5 | surE | -
MNXR4523_i: Deoxyadenosine:orthophosphate ribosyltransferase | adenine + 2-deoxy-alpha-D-ribose 1-phosphate(2-) ⇌ 2'-deoxyadenosine + phosphate | intracellular | 2.4.2.1, 2.4.2.4 | deoD or CTC_RS07935 | -
MNXR1405_i: ATP:deoxyadenosine 5'-phosphotransferase | H(+) + dAMP + ADP ⇌ ATP + 2'-deoxyadenosine | intracellular | 2.7.1.74, 2.7.1.76 | surE | -
MNXR1403_i: Deoxyadenosine aminohydrolase | H(+) + H2O + 2'-deoxyadenosine ⇌ NH4(+) + 2'-deoxyinosine | intracellular | 3.5.4.17, 3.5.4.4 | - | -
MNXR4527_i: Deoxyinosine:orthophosphate ribosyltransferase | hypoxanthine + 2-deoxy-alpha-D-ribose 1-phosphate(2-) ⇌ phosphate + 2'-deoxyinosine | intracellular | 2.4.2.1, 2.4.2.4 | deoD or CTC_RS07935 | -
MNXR56136_i: R04857 | H(+) + H(+) + H2O + 4-ureido-5-imidazole carboxylate ⇌ CO(2) + NH4(+) + 5-Amino-4-imidazole carboxylate | intracellular | 3.5.3.- | - | -
MNXR56368_i: R04732 | H(+) + CO(2) + 4-aminoimidazole ⇌ H(+) + 5-Amino-4-imidazole carboxylate | intracellular | 4.1.1.- | - | -
MNXR2844_i: Guanine aminohydrolase | H(+) + H2O + guanine ⇌ NH4(+) + 9H-xanthine | intracellular | 3.5.4.3 | MetaCyc_GJAM_2040_MONOMER | -
MNXR4528_i: Xanthosine:orthophosphate ribosyltransferase | 9H-xanthine + alpha-D-ribose 1-phosphate(2-) ⇌ xanthosine + phosphate | intracellular | 2.4.2.-, 2.4.2.1 | deoD or CTC_RS07935 or MetaCyc_GJAM_1277_MONOMER or MetaCyc_GJAM_1412_MONOMER or MetaCyc_GJAM_2085_MONOMER | -
MNXR3872_i: Xanthosine 5'-phosphate phosphohydrolase | H2O + 5'-xanthylate(2-) ⇌ xanthosine + phosphate | intracellular | 3.1.3.5 | surE or MetaCyc_GJAM_1831_MONOMER | -
MNXR56050_i: XMP:pyrophosphate phosphoribosyltransferase | 9H-xanthine + 5-phosphoribosyl diphosphate ⇌ diphosphate(3-) + 5'-xanthylate(2-) | intracellular | 2.4.2.22, 2.4.2.8 | hpt or hpt or CTC_RS12215 or MetaCyc_GJAM_2194_MONOMER | -
MNXR54984_i: AMP:diphosphate phospho-D-ribosyltransferase | adenine + 5-phosphoribosyl diphosphate ⇌ diphosphate(3-) + AMP | intracellular | 2.4.2.7, 2.4.2.8 | CTC_RS11340 or MetaCyc_GJAM_2020_MONOMER | -
MNXR55611_i: GMP:diphosphate 5-phospho-alpha-D-ribosyltransferase | guanine + 5-phosphoribosyl diphosphate ⇌ diphosphate(3-) + GMP(3-) | intracellular | 2.4.2.22, 2.4.2.7, 2.4.2.8 | hpt or hpt or CTC_RS12215 or CTC_RS11340 or MetaCyc_GJAM_161_MONOMER or MetaCyc_GJAM_2054_MONOMER | -
MNXR3882_i: Guanosine 5'-monophosphate phosphohydrolase | guanosine + phosphate ⇌ GMP(3-) + H2O | intracellular | 3.1.3.1, 3.1.3.2, 3.1.3.25, 3.1.3.31, 3.1.3.5, 3.1.3.6, 3.6.1.11 | surE | -
MNXR3897_i: GTP diphosphohydrolase (diphosphate-forming) | H2O + GTP ⇌ H(+) + diphosphate(3-) + GMP(3-) | intracellular | 3.5.4.25, 3.6.1.19, 3.6.1.55, 3.6.1.8, 3.6.1.9 | rdgB | -
MNXR14583_i: Deoxyguanosine 5'-triphosphate:DNA deoxynucleotidyltransferase (DNA-directed) | diphosphate(3-) + DNA ⇌ dGTP(3-) + DNA | intracellular | 2.7.7.7 | dnaX or dnaN or CTC_RS01050 or CTC_RS05685 or CTC_RS06510 or holA or polA or CTC_RS12805 | -
MNXR4647_i: 2'-Deoxyguanosine 5'-triphosphate:oxydized-thioredoxin 2'-oxidoreductase | thioredoxin + GTP ⇌ thioredoxin disulfide + H2O + dGTP(3-) | intracellular | 1.17.4.2 | CTC_RS01240 | -
MNXR59293_i: dGTP:pyruvate 2-O-phosphotransferase | pyruvate + dGTP(3-) ⇌ H(+) + dGDP + phosphoenolpyruvate | intracellular | 2.7.1.40 | pyk | -
MNXR55762_i: ATP:dGDP phosphotransferase | H(+) + ATP + dGDP ⇌ dGTP(3-) + ADP | intracellular | 2.7.4.6 | pyk | -
MNXR3896_i: XTP pyrophosphohydrolase | H(+) + diphosphate(3-) + 5'-xanthylate(2-) ⇌ XTP(3-) + H2O | intracellular | 3.6.1.-, 3.6.1.19 | rdgB | -
MNXR55792_i: 2'-Deoxyinosine-5'-triphosphate pyrophosphohydrolase | dITP + H2O ⇌ H(+) + diphosphate(3-) + dIMP | intracellular | 3.6.1.-, 3.6.1.19 | rdgB | -
MNXR2843_i: GTP diphosphate-lyase (cyclizing; 3',5'-cyclic-GMP-forming) | diphosphate(3-) + 3',5'-cyclic GMP(1-) ⇌ GTP | intracellular | 4.6.1.1, 4.6.1.2 | CTC_RS01705 | -
MNXR54985_i: 1-(5'-Phosphoribosyl)-5-amino-4-imidazolecarboxamide:pyrophosphate phosphoribosyltransferase | 5-phosphoribosyl diphosphate + 5-amino-4-imidazolecarboxyamide ⇌ diphosphate(3-) + 5-amino-1-(5-phospho-D-ribosyl)imidazole-4-carboxamide(2-) | intracellular | 2.4.2.7 | CTC_RS11340 | -
MNXR515_i: 1-(5'-Phosphoribosyl)-5-amino-4-(N-succinocarboxamide)-imidazole AMP-lyase | (2S)-2-[5-amino-1-(5-O-phosphonato-beta-D-ribosyl)imidazole-4-carboxamido]succinate ⇌ 5-amino-1-(5-phospho-D-ribosyl)imidazole-4-carboxamide(2-) + fumarate(2-) | intracellular | 4.3.2.2 | MetaCyc_GJAM_749_MONOMER | -
MNXR55843_i: guanosine-3',5'-bis(diphosphate) 3'-diphosphohydrolase | H(+) + guanosine 3',5'-bis(diphosphate) + H2O ⇌ diphosphate(3-) + GDP(2-) | intracellular | 3.1.7.2 | MetaCyc_GJAM_2019_MONOMER | -
MNXR55757_i: ATP:GDP phosphotransferase | H(+) + GTP + ADP ⇌ ATP + GDP(2-) | intracellular | 2.7.4.6, 2.7.4.8 | pyk | -
MNXR55786_i: GTP phosphohydrolase | H(+) + H2O + GTP ⇌ H(+) + GDP(2-) + phosphate | intracellular | 3.6.1.15, 3.6.1.3, 3.6.1.5, 3.6.5.-, 3.6.5.1, 3.6.5.2, 3.6.5.3, 3.6.5.4, 3.6.5.5, 3.6.5.6, 3.6.5.n1 | MetaCyc_GJAM_1887_MONOMER or MetaCyc_GJAM_2410_MONOMER or MetaCyc_GJAM_2420_MONOMER | -
MNXR56288_i: R02141 | H(+) + 4-ureido-5-imidazole carboxylate ⇌ 9H-xanthine + H2O | intracellular | 3.5.2.- | - | -
MNXR55765_i: ATP:dADP phosphotransferase | ATP + dADP ⇌ dATP + ADP | intracellular | 2.7.4.6 | pyk | -
MNXR4526_i: inosine:phosphate alpha-D-ribosyltransferase | hypoxanthine + alpha-D-ribose 1-phosphate(2-) ⇌ inosine + phosphate | intracellular | 2.4.2.1, 2.4.2.15, 2.4.2.44 | deoD or CTC_RS07935 | -
MNXR6856_i: (S)-Ureidoglycolate:NADP+ oxidoreductase | H(+) + oxalurate + NADPH ⇌ (-)-ureidoglycolate + NADP(+) | intracellular | 1.1.1.154 | - | -
MNXR55861_i: ATP:D-ribose-5-phosphate diphosphotransferase | H(+) + AMP + 5-phosphoribosyl diphosphate ⇌ ATP + D-ribose 5-phosphate | intracellular | 2.7.6.1 | CTC_RS00815 or MetaCyc_GJAM_142_MONOMER | -
MNXR55844_i: D-Ribose 1,5-phosphomutase | alpha-D-ribose 1-phosphate(2-) ⇌ D-ribose 5-phosphate | intracellular | 5.4.2.2, 5.4.2.7 | CTC_RS07145 or CTC_RS02325 or MetaCyc_GJAM_1278_MONOMER | -
MNXR4425_i: 1-(5-Phosphoribosyl)-5-amino-4-carboxyimidazole:L-aspartate ligase (ADP-forming) | H(+) + (2S)-2-[5-amino-1-(5-O-phosphonato-beta-D-ribosyl)imidazole-4-carboxamido]succinate + ADP + phosphate ⇌ ATP + L-aspartate(1-) + 5-amino-1-(5-phosphonato-D-ribosyl)imidazole-4-carboxylate | intracellular | 6.3.2.6 | CTC_RS05965 or MetaCyc_GJAM_1072_MONOMER | -
MNXR591_i: 5-carboxyamino-1-(5-phospho-D-ribosyl)imidazole carboxymutase | 5-amino-1-(5-phosphonato-D-ribosyl)imidazole-4-carboxylate ⇌ 5-carboxylatoamino-1-(5-O-phosphonato-D-ribosyl)imidazole(3-) | intracellular | 5.4.99.18 | purE or MetaCyc_GJAM_1803_MONOMER | -
MNXR479_i: ATP:AMP phosphotransferase | AMP + ATP ⇌ 2 ADP | intracellular | 2.7.4.3 | CTC_RS13265 or MetaCyc_GJAM_2388_MONOMER | -
MNXR37_i: 2',3'-Cyclic GMP 3'-nucleotidohydrolase | H2O + 2',3'-cyclic GMP ⇌ H(+) + 3'-GMP | intracellular | 3.1.4.16 | CTC_RS10235 | -
MNXR36_i: 2',3'-Cyclic AMP 3'-nucleotidohydrolase | H2O + 2',3'-cyclic AMP ⇌ H(+) + 3'-AMP | intracellular | 3.1.4.16 | CTC_RS10235 | -
MNXR892_i: ATP phosphohydrolase | H2O + ATP ⇌ H(+) + ADP + phosphate | intracellular | 3.6.3.6 | CTC_RS04995 or CTC_RS05000 or CTC00995 or CTC_RS05010 or CTC_RS05015 or CTC_RS05020 or CTC_RS05025 or CTC_RS05030 or CTC_RS05035 or CTC_RS11935 or CTC_RS11940 or CTC_RS11945 or CTC_RS11950 or CTC_RS11960 or CTC_RS11965 or CTC_RS11970 or MetaCyc_GJAM_590_MONOMER or MetaCyc_GJAM_2141_MONOMER or MetaCyc_GJAM_2256_MONOMER or MetaCyc_GJAM_223_MONOMER or MetaCyc_GJAM_623_MONOMER or MetaCyc_GJAM_899_MONOMER or MetaCyc_GJAM_2212_MONOMER | -
MNXR883_i: ATP:ADP phosphatransferase | ATP + ADP ⇌ ATP + ADP | intracellular | 2.4.2.12, 2.7.4.6, 3.6.4.10 | pyk | -
MNXR486_i: ATP:adenosine 5'-phosphotransferase | H(+) + AMP + ADP ⇌ adenosine + ATP | intracellular | 2.7.1.20, 2.7.1.74 | surE | -
MNXR3880_i: Adenosine 5'-monophosphate phosphohydrolase | adenosine + phosphate ⇌ AMP + H2O | intracellular | 3.1.3.1, 3.1.3.2, 3.1.3.31, 3.1.3.5, 3.1.3.6, 3.6.1.11, 3.6.1.5, 3.6.1.9 | surE | -
MNXR4522_i: Adenosine:phosphate alpha-D-ribosyltransferase | adenosine + phosphate ⇌ adenine + alpha-D-ribose 1-phosphate(2-) | intracellular | 2.4.2.1, 2.4.2.28 | deoD or CTC_RS07935 | -
MNXR56080_i: Adenosine ribohydrolase | H2O + adenosine ⇌ adenine + beta-D-ribose | intracellular | 3.2.2.1, 3.2.2.7, 3.2.2.8 | deoD or CTC_RS07935 | -
MNXR4524_i: guanosine:phosphate alpha-D-ribosyltransferase | guanine + alpha-D-ribose 1-phosphate(2-) ⇌ guanosine + phosphate | intracellular | 2.4.2.1, 2.4.2.15 | deoD or CTC_RS07935 or MetaCyc_GJAM_1277_MONOMER or MetaCyc_GJAM_1412_MONOMER or MetaCyc_GJAM_2085_MONOMER | -
MNXR55024_i: Allantoin amidohydrolase | H2O + Allantoin ⇌ H(+) + allantoate | intracellular | 3.5.2.5 | MetaCyc_GJAM_1639_MONOMER | -
MNXR55609_i: guanosine 3'-diphosphate 5'-triphosphate 5'-phosphohydrolase | 2 H(+) + guanosine 3',5'-bis(diphosphate) + phosphate ⇌ H(+) + guanosine 3'-diphosphate 5'-triphosphate + H2O | intracellular | 3.6.1.11, 3.6.1.40 | - | -
MNXR55610_i: ATP:GTP 3'-diphosphotransferase | H(+) + AMP + guanosine 3'-diphosphate 5'-triphosphate ⇌ ATP + GTP | intracellular | 2.7.6.5 | yjbM or CTC_RS11335 or MetaCyc_GJAM_2019_MONOMER or MetaCyc_GJAM_295_MONOMER | -
MNXR4001_i: Carbamoyl-phosphate:oxamate carbamoyltransferase | oxalurate + phosphate ⇌ carbamoyl phosphate(2-) + oxamate | intracellular | 2.1.3.5 | - | -

Genes: pyk, MetaCyc_GJAM_2299_MONOMER, CTC_RS00815, MetaCyc_GJAM_142_MONOMER, CTC_RS07145, CTC_RS02325, MetaCyc_GJAM_1278_MONOMER, CTC_RS02880, purF, MetaCyc_GJAM_1802_MONOMER, purD, MetaCyc_GJAM_1798_MONOMER, purN, purH, CTC_RS11835, MetaCyc_GJAM_1800_MONOMER, purM, MetaCyc_GJAM_1801_MONOMER, MetaCyc_GJAM_1799_MONOMER, CTC_RS05965, MetaCyc_GJAM_1072_MONOMER, CTC_RS06565, CTC_RS01705, MetaCyc_GJAM_298_MONOMER, CTC_RS13225, rpoC, rpoB, CTC_RS01240, dnaX, dnaN, CTC_RS01050, CTC_RS05685, CTC_RS06510, holA, polA, CTC_RS12805, MetaCyc_GJAM_517_MONOMER, CTC_RS13265, MetaCyc_GJAM_2388_MONOMER, surE, CTC_RS11340, MetaCyc_GJAM_2020_MONOMER, deoD, CTC_RS07935, MetaCyc_GJAM_1277_MONOMER, MetaCyc_GJAM_1412_MONOMER, MetaCyc_GJAM_2085_MONOMER, guaB, MetaCyc_GJAM_306_MONOMER, MetaCyc_GJAM_2225_MONOMER, guaA, MetaCyc_GJAM_2224_MONOMER, hpt, MetaCyc_GJAM_161_MONOMER, MetaCyc_GJAM_2054_MONOMER, CTC_RS12215, MetaCyc_GJAM_2194_MONOMER, MetaCyc_GJAM_1831_MONOMER, gmk, MetaCyc_GJAM_1114_MONOMER, yjbM, CTC_RS11335, MetaCyc_GJAM_2019_MONOMER, MetaCyc_GJAM_295_MONOMER, CTC_RS05175, MetaCyc_GJAM_943_MONOMER, rdgB, CTC_RS10235, CTC_RS10320, MetaCyc_GJAM_1846_MONOMER, arcC, MetaCyc_GJAM_2331_MONOMER, purE, MetaCyc_GJAM_1803_MONOMER, CTC_RS04995, CTC_RS05000, CTC00995, CTC_RS05010, CTC_RS05015, CTC_RS05020, CTC_RS05025, CTC_RS05030, CTC_RS05035, CTC_RS11935, CTC_RS11940, CTC_RS11945, CTC_RS11950, CTC_RS11960, CTC_RS11965, CTC_RS11970, MetaCyc_GJAM_590_MONOMER, MetaCyc_GJAM_2141_MONOMER, MetaCyc_GJAM_2256_MONOMER, MetaCyc_GJAM_223_MONOMER, MetaCyc_GJAM_623_MONOMER, MetaCyc_GJAM_899_MONOMER, MetaCyc_GJAM_2212_MONOMER, ftcD, MetaCyc_GJAM_2082_MONOMER, MetaCyc_GJAM_749_MONOMER, MetaCyc_GJAM_1887_MONOMER, MetaCyc_GJAM_2410_MONOMER, MetaCyc_GJAM_2420_MONOMER, MetaCyc_GJAM_846_MONOMER, MetaCyc_GJAM_1743_MONOMER, MetaCyc_GJAM_1639_MONOMER, MetaCyc_GJAM_2040_MONOMER